One subsystem of bin_003 (David-Lee86/min-com-choc), a genome-scale metabolic model of an organism or community that the file does not name: 3 reactions and 5 genes.

1. ATP:selenide, water phosphotransferase
   H2O + selenide + ATP → selenophosphate + phosphate + AMP  (cytosol)
   Genes: (bin_003_contig3_104837_105271_-) or (bin_003_contig3_105280_105879_-)

2. L-selenocysteinyl-tRNASec synthase selenocysteine synthase
   selenophosphate + an L-seryl-[tRNAsec] → phosphate + an L-selenocysteinyl-[tRNAsec]  (cytosol)
   Genes: (bin_003_contig13_95387_96508_+) or (bin_003_contig7_160335_161714_+)

3. RXN0-2161
   a tRNAsec + L-serine + ATP → an L-seryl-[tRNAsec] + diphosphate + AMP  (cytosol)
   Genes: bin_003_contig12_396253_397545_-

Subsystem: L-selenocysteine biosynthesis I (bacteria)